One subsystem of Gut microbiome atlas model msp_1011, a genome-scale metabolic model of [Clostridium] sp. CAG:557 (metagenomic species pangenome msp_1011): 3 reactions.
The model file names no subsystems; reactions are grouped by the subsystem or pathway that their identifiers have in BiGG, VMH, KEGG or MetaCyc, so a group may be only a fragment of its pathway.

1. ATP:glycerol 3-phosphotransferase, EC 2.7.1.30
   ATP + Glycerol → ADP + Glycerol-3-phosphate  (cytosol)

2. acyl-CoA:sn-glycerol-3-phosphate 1-O-acyltransferase, EC 2.3.1.15
   Glycerol-3-phosphate + Acyl-CoA → CoA + 1-Acyl-sn-glycerol 3-phosphate  (cytosol)

3. 1-acylglycerol-3-phosphate O-acyltransferase, EC 2.3.1.51
   1-Acyl-sn-glycerol 3-phosphate + Acyl-CoA → CoA + 1,2-diacyl-sn-glycerol 3-phosphate  (cytosol)

Subsystem: Glycerolipid metabolism